One subsystem of AGORA2 Enterococcus faecium E1630, a genome-scale metabolic model of Enterococcus faecium E1630, version 2.01: 6 reactions and 8 genes.

reaction | equation | compartment | EC | gene rule | PMID
Alanine Racemase | L-alanine ⇌ D-alanine | cytosol | 5.1.1.1 | 1138909.3.1509.peg | -
D-alanine--D-alanine ligase (EC 6.3.2.4) | 2 D-alanine + ATP → ADP + D-Alanyl-D-alanine + H+ + phosphate | cytosol | 6.3.2.4 | - | -
Argininosuccinate Lyase | N(omega)-(L-Arginino)succinate ⇌ L-arginine + Fumarate | cytosol | 4.3.2.1 | 1138909.3.1147_25.peg | -
Asparagine Synthase (Glutamine-Hydrolysing) | L-aspartate + ATP + L-glutamine + H2O → AMP + L-asparagine + L-glutamate + H+ + Diphosphate | cytosol | 6.3.5.4 | 1138909.3.186_11.peg | -
L-Asparagine Amidohydrolase / Cyanoamino Acid Metabolism / Nitrogen Metabolism Ec:3.5.1.1 Ec:3.5.1.38 | L-asparagine + H2O → L-aspartate + Ammonium | cytosol | 3.5.1.38 | 1138909.3.1786_15.peg | -
Aspartate Transaminase | 2-Oxoglutarate + L-aspartate ⇌ L-glutamate + Oxaloacetate | cytosol | 2.6.1.1 | 1138909.3.2334.peg or 1138909.3.338.peg or 1138909.3.478.peg or 1138909.3.697.peg | -

Genes: 1138909.3.1509.peg, 1138909.3.1147_25.peg, 1138909.3.186_11.peg, 1138909.3.2334.peg, 1138909.3.338.peg, 1138909.3.478.peg, 1138909.3.697.peg, 1138909.3.1786_15.peg

Subsystem: Alanine and aspartate metabolism